Path2Models BMID000000141092: Lipoic acid metabolism
Organism: Escherichia coli (strain UTI89 / UPEC)
6 reactions and 4 genes.
The model assigns no subsystems; reactions are grouped by the KEGG pathway of their KEGG reaction, so a group may be only a fragment of its pathway. Arrows are two-way because the pipeline did not curate directions.

1. R07771, EC 2.7.7.63
   AMP + a [lipoyl-carrier protein] N6-lipoyl-L-lysine ⇌ lipoyl-AMP(1-) + apoprotein  (intracellular)
   Genes: UTI89_C5157

2. ATP:lipoate adenylyltransferase, EC 2.7.7.63
   H(+) + lipoate + ATP ⇌ diphosphate(3-) + lipoyl-AMP(1-)  (intracellular)
   Genes: UTI89_C5157 or MetaCyc_GHPQ_5108_MONOMER

3. lipoyl-[acp]:protein N6-lipoyltransferase, EC 2.3.1.181
   holo-[acyl-carrier protein] + a [lipoyl-carrier protein] N6-lipoyl-L-lysine ⇌ Lipoyl-[acp] + apoprotein  (intracellular)
   Genes: UTI89_C0632

4. octanoyl-[acp]:sulfur sulfurtransferase, EC 2.8.1.8
   2 5'-deoxyadenosine + 2 L-methionine zwitterion + Lipoyl-[acp] ⇌ 2 S-adenosyl-L-methionine + 2 a sulfur acceptor + octanoyl-[acyl-carrier protein]  (intracellular)
   Genes: UTI89_C0631

5. protein N6-(octanoyl)lysine:sulfur sulfurtransferase, EC 2.8.1.8
   2 5'-deoxyadenosine + 2 L-methionine zwitterion + a [lipoyl-carrier protein] N6-lipoyl-L-lysine ⇌ 2 S-adenosyl-L-methionine + Protein N6-(octanoyl)lysine + 2 a sulfur acceptor  (intracellular)
   Genes: UTI89_C0631

6. octanoyl-[acp]:protein N6-octanoyltransferase, EC 2.3.1.181
   apoprotein + octanoyl-[acyl-carrier protein] ⇌ Protein N6-(octanoyl)lysine + holo-[acyl-carrier protein]  (intracellular)
   Genes: UTI89_C0632